A KEGG organism pathway
Organism: Rhizobium bangladeshense (Prokaryotes > Bacteria > Alphaproteobacteria > Rhizobium)
Genes are placed on KEGG's reference pathway by orthology. The organism may not use every step.
Only part of this genome's gene assignments is listed here.

Reactions
Nitrogen => Ammonia. 16 ATP + Nitrogen + 8 Reduced ferredoxin + 8 H+ + 16 H2O <=> 16 Orthophosphate + 16 ADP + 8 Oxidized ferredoxin + 2 Ammonia + Hydrogen (R05185, EC 1.18.6.1). Catalysed by nitrogenase molybdenum-iron protein alpha chain: nifD (J2J98_26095); nitrogenase iron protein NifH: nifH (J2J98_26100); nitrogenase molybdenum-iron protein beta chain: nifK (J2J98_26090).
Nitrite => Ammonia. Ammonia + 3 NAD+ + 2 H2O <=> Nitrite + 3 NADH + 3 H+ (R00787, EC 1.7.1.4). Catalysed by nitrite reductase [NAD(P)H] small subunit: nirD (J2J98_09065); nitrite reductase [NAD(P)H] large subunit: J2J98_09070.

The pathway described above: Nitrogen cycle - Rhizobium bangladeshense
KEGG pathway rban01310
Class: Pathway map

This map is essentially the same as map00910 Nitrogen metabolism, but an emphasis here is how chemical compounds are transformed as a biogeochemical cycle and how different microorganisms are involved in specific transformation processes represented by KEGG module M numbers. They include: nitrogen fixation of converting atmospheric nitrogen to ammonia by diazotrophs, such as Rhizobium and Klebsiella, nitrification or oxidation of ammonia to nitrite and nitrate by denitrifying bacteria, such as Nitrosospira, denitrification or reduction of nitrate ultimately to molecular nitrogen by denitrifying bacteria, such as Pseudomonas, dissimilatory nitrate reduction from nitrate to ammonia by many bacteria including Enterobacteria, and annamox or anaerobic ammonium oxidation for conversion of nitrite and ammonium ion directly to molecular nitrogen by certain Planctomycetota. In the nitrogen cycle, eukaryotes are involved only in the energy-consuming assimilatory nitrate reduction. More details of organism groups responsible for each transformation step can be viewed from Taxonomy mapping.

Modules complete in this genome
Assimilatory nitrate reduction, nitrate => ammonia (M00531)
Nitrogen fixation, nitrogen => ammonia (M00175)
